One subsystem of Corynebacterium_ureicelerivorans (opencobra/cobratoolbox), a genome-scale metabolic model of Corynebacterium ureicelerivorans: 4 reactions and 6 genes.

1. formate dehydrogenase, EC 1.2.1.2
   NAD+ + Formate -> NADH + CO2  (cytosol)
   Genes: g.244935.CDS.819

2. glyoxylate oxidase
   H2O + NAD+ + glyoxylate -> 2 H+ + NADH + oxalate(2-)  (cytosol)
   Genes: g.244935.CDS.1600 or g.244935.CDS.156 or g.244935.CDS.1446

3. glycerate kinase, EC 2.7.1.165, 2.7.1.31
   ATP + D-glycerate -> H+ + ADP + D-Glycerate 2-phosphate  (cytosol)
   Genes: g.244935.CDS.1070

4. Phosphoglycolate phosphatase, EC 3.1.3.18
   H2O + 2-phosphonatoglycolate(3-) -> phosphate + glycolate  (cytosol)
   Genes: g.244935.CDS.1762

Genes: g.244935.CDS.819, g.244935.CDS.1600, g.244935.CDS.156, g.244935.CDS.1446, g.244935.CDS.1070, g.244935.CDS.1762

Subsystem: Glyoxylate and dicarboxylate metabolism